Selenocompound metabolism - Clostridioides difficile CD196
KEGG pathway cdc00450
Organism: Clostridioides difficile CD196 (Prokaryotes > Bacteria > Clostridia > Clostridioides)
Genes are placed on KEGG's reference pathway by orthology. The organism may not use every step.
Class: Metabolism > Metabolism of other amino acids

Reactions
- L-Selenocysteine => L-Alanine + Hydrogen selenide. L-Selenocysteine + Reduced acceptor <=> Hydrogen selenide + L-Alanine + Acceptor (R03599, EC 4.4.1.16). Catalysed by cysteine desulfurase / selenocysteine lyase: CD196_3484.
- Hydrogen selenide => Selenophosphoric acid. ATP + Hydrogen selenide + H2O <=> AMP + Selenophosphoric acid + Orthophosphate (R03595, EC 2.7.9.3). Catalysed by selenide, water dikinase: selD (CD196_2341).
- L-Seryl-tRNA(Sec) + Selenophosphoric acid => L-Selenocysteinyl-tRNA(Sec). L-Seryl-tRNA(Sec) + Selenophosphoric acid <=> L-Selenocysteinyl-tRNA(Sec) + Orthophosphate (R08219, EC 2.9.1.1). Catalysed by L-seryl-tRNA(Ser) seleniumtransferase: fdhA (CD196_2340), CD196_3455.
- L-Selenocystathionine => Selenohomocysteine. L-Selenocystathionine + H2O <=> Selenohomocysteine + Ammonia + Pyruvate (R04941, EC 4.4.1.13). Catalysed by cysteine-S-conjugate beta-lyase: CD196_2537, CD196_2575, CD196_2330, malY (CD196_2817), CD196_3217, CD196_1806.
- Selenohomocysteine => L-Selenomethionine. Selenohomocysteine + 5-Methyltetrahydropteroyltri-L-glutamate <=> L-Selenomethionine + Tetrahydropteroyltri-L-glutamate (R09365, EC 2.1.1.13). Catalysed by 5-methyltetrahydrofolate--homocysteine methyltransferase: CD196_3388.
- L-Selenomethionine => Methaneselenol. L-Selenomethionine + H2O <=> Methaneselenol + Ammonia + 2-Oxobutanoate (R04770, EC 4.4.1.11). Catalysed by methionine-gamma-lyase: mdeA (CD196_3369).
- L-Selenomethionine => Selenomethionyl-tRNA(Met). ATP + L-Selenomethionine + tRNA(Met) <=> AMP + Diphosphate + Selenomethionyl-tRNA(Met) (R04773, EC 6.1.1.10). Catalysed by methionyl-tRNA synthetase: metG (CD196_3329).
- Selenite => Hydrogen selenide. Hydrogen selenide + 3 NADP+ + 3 H2O <=> Selenite + 3 NADPH + 5 H+ (R03596, EC 1.8.1.9). Catalysed by thioredoxin reductase (NADPH): trxB1 (CD196_1614), trxB3 (CD196_2197), trxB2 (CD196_1981).
- Methylselenic acid => Methaneselenol. 2 NADPH + 2 H+ + Methylselenic acid <=> 2 NADP+ + 2 H2O + Methaneselenol (R09372, EC 1.8.1.9). Catalysed by thioredoxin reductase (NADPH): trxB1, trxB3, trxB2.
